One subsystem of Escherichia fergusonii ATCC 35469 (cgj-tang/MAMBO_MCMC_run), a genome-scale metabolic model of Escherichia fergusonii ATCC 35469: 4 reactions and 1 gene.
The model file names no subsystems; reactions are grouped by the subsystem or pathway that their identifiers have in BiGG, VMH, KEGG or MetaCyc, so a group may be only a fragment of its pathway.

reaction | equation | compartment | EC | gene rule | PMID
fatty-acid--CoA ligase (hexadecanoate) | ATP + CoA + Hexadecanoate (n-C16:0) <=> AMP + Palmitoyl-CoA (n-C16:0CoA) + Diphosphate | cytosol | 6.2.1.3 | g.2499.peg.679 | -
fatty-acid--CoA ligase (hexadecenoate) | ATP + CoA + Hexadecenoate (n-C16:1) <=> AMP + Hexadecenoyl-CoA (n-C16:1CoA) + Diphosphate | cytosol | 3.1.2.14 | g.2499.peg.679 | -
fatty-acid--CoA ligase (octadecanoate) | ATP + CoA + octadecanoate (n-C18:0) <=> AMP + Diphosphate + Stearoyl-CoA (n-C18:0CoA) | cytosol | 6.2.1.3 | g.2499.peg.679 | -
fatty-acid--CoA ligase (octadecenoate) | ATP + CoA + octadecenoate (n-C18:1) <=> AMP + Octadecenoyl-CoA (n-C18:1CoA) + Diphosphate | cytosol | 6.2.1.3 | g.2499.peg.679 | -

Subsystem: Fatty acid activation